AGORA2 Staphylococcus aureus subsp aureus 3989: Beta-alanine metabolism
Organism: Staphylococcus aureus subsp aureus 3989
4 reactions and 3 genes.

1. Aminobutyraldehyde Dehydrogenase (ABUTD), EC 1.2.1.-, 1.2.1.19, 1.2.1.3
   4-Aminobutanal + H2O + NAD+ → 4-Aminobutanoate + 2 H+ + NADH  (cytosol)
   Genes: B706_RS0106725 or B706_RS0101995
   Rhea 19108; KEGG R02549; MetaNetX MNXR95191

2. 4-Aminobutyraldehyde:nad[c]+ oxidoreductase (ABUTR), EC 1.2.1.3
   4-Aminobutanal + H2O + NADP+ ⇌ 4-Aminobutanoate + 2 H+ + NADPH  (cytosol)
   Genes: B706_RS0101995 or B706_RS0106725
   MetaNetX MNXR14923

3. Aspartate 1-Decarboxylase (ASP1DC), EC 4.1.1.11, 4.1.1.15
   L-aspartate + H+ → beta-alanine + CO2  (cytosol)
   Genes: 1221453.3.2065.peg
   Rhea 19500; KEGG R00489; MetaNetX MNXR96077

4. Beta-Aminopropion Aldehyde:NAD+ Oxidoreductase (BAMPPALDOX)
   beta-Aminopropion aldehyde + H2O + NAD+ → beta-alanine + 2 H+ + NADH  (cytosol)
   Genes: B706_RS0101995 or B706_RS0106725
   MetaNetX MNXR95891